One subsystem of AGORA2 Bacteroides acidifaciens JCM 10556, a genome-scale metabolic model of Bacteroides acidifaciens JCM 10556, version 2.01: 12 reactions and 24 genes.

1. Carbamoyl-Phosphate Synthase (Glutamine-Hydrolysing), EC 6.3.5.5
   2 ATP + L-glutamine + H2O + Bicarbonate => 2 ADP + Carbamoyl phosphate + L-glutamate + 2 H+ + phosphate  (cytosol)
   Genes: (Bacteroides_acidifaciens_JCM_10556__.RAST.CDS.3758 or Bacteroides_acidifaciens_JCM_10556__.RAST.CDS.3757) and (Bacteroides_acidifaciens_JCM_10556__.RAST.CDS.582 or Bacteroides_acidifaciens_JCM_10556__.RAST.CDS.3756)

2. aspartate carbamoyltransferase, EC 2.1.3.2
   L-aspartate + Carbamoyl phosphate => N-Carbamoyl-L-aspartate + H+ + phosphate  (cytosol)
   Genes: (Bacteroides_acidifaciens_JCM_10556__.RAST.CDS.1338 or Bacteroides_acidifaciens_JCM_10556__.RAST.CDS.1337) or Bacteroides_acidifaciens_JCM_10556__.RAST.CDS.1336

3. Dihydroorotase, EC 3.5.2.3
   (S)-dihydroorotate + H2O <=> N-Carbamoyl-L-aspartate + H+  (cytosol)
   Genes: Bacteroides_acidifaciens_JCM_10556__.RAST.CDS.2396

4. CTP Synthase (Glutamine), EC 6.3.4.2
   ATP + L-glutamine + H2O + UTP => ADP + CTP + L-glutamate + 2 H+ + phosphate  (cytosol)
   Genes: Bacteroides_acidifaciens_JCM_10556__.RAST.CDS.2448

5. dihydoorotic acid dehydrogenase (quinone8), EC 1.3.5.2
   (S)-dihydroorotate + Ubiquinone-8 => Orotate + Ubiquinol-8  (cytosol)
   Genes: Bacteroides_acidifaciens_JCM_10556__.RAST.CDS.438 and Bacteroides_acidifaciens_JCM_10556__.RAST.CDS.439

6. Orotidine-5-phosphate pyrophosphate phosphoribosyltransferase, EC 2.4.2.10
   Orotate + 5-Phospho-alpha-D-ribose 1-diphosphate => Orotidine 5-phosphate + Diphosphate  (cytosol)
   Genes: Bacteroides_acidifaciens_JCM_10556__.RAST.CDS.890 or Bacteroides_acidifaciens_JCM_10556__.RAST.CDS.891

7. Orotidine-5-Phosphate Decarboxylase, EC 4.1.1.23
   H+ + Orotidine 5-phosphate => CO2 + UMP  (cytosol)
   Genes: Bacteroides_acidifaciens_JCM_10556__.RAST.CDS.4366

8. dihydroorotic acid (menaquinone-8), EC 1.3.5.2
   (S)-dihydroorotate + Menaquinone 8 => Menaquinol 8 + Orotate  (cytosol)
   Genes: Bacteroides_acidifaciens_JCM_10556__.RAST.CDS.439 and Bacteroides_acidifaciens_JCM_10556__.RAST.CDS.438

9. Uridine Kinase (ATP:Uridine), EC 2.7.1.213, 2.7.1.48
   ATP + Uridine => ADP + H+ + UMP  (cytosol)
   Genes: Bacteroides_acidifaciens_JCM_10556__.RAST.CDS.1955 or Bacteroides_acidifaciens_JCM_10556__.RAST.CDS.2256

10. uridine kinase (GTP:Uridine), EC 2.7.1.48
   GTP + Uridine => GDP + H+ + UMP  (cytosol)
   Genes: Bacteroides_acidifaciens_JCM_10556__.RAST.CDS.1955 or Bacteroides_acidifaciens_JCM_10556__.RAST.CDS.2256

11. uridine kinase (ITP:Uridine), EC 2.7.1.48
   ITP(3-) + Uridine => H+ + IDP(3-) + UMP  (cytosol)
   Genes: Bacteroides_acidifaciens_JCM_10556__.RAST.CDS.1955 or Bacteroides_acidifaciens_JCM_10556__.RAST.CDS.2256

12. yUMP synthetase, EC 4.2.1.70
   alpha-D-Ribose 5-phosphate + uracil <=> H2O + Pseudouridine 5-phosphate  (cytosol)
   Genes: (Bacteroides_acidifaciens_JCM_10556__.RAST.CDS.768 and Bacteroides_acidifaciens_JCM_10556__.RAST.CDS.4348) or (unknown gene and (Bacteroides_acidifaciens_JCM_10556__.RAST.CDS.3369 or Bacteroides_acidifaciens_JCM_10556__.RAST.CDS.3368) and unknown gene and Bacteroides_acidifaciens_JCM_10556__.RAST.CDS.3494 and (Bacteroides_acidifaciens_JCM_10556__.RAST.CDS.2516 or Bacteroides_acidifaciens_JCM_10556__.RAST.CDS.588) and Bacteroides_acidifaciens_JCM_10556__.RAST.CDS.3188)

Subsystem: Pyrimidine synthesis